Streptococcus_pneumoniae_R6_SEED_model (yw595/SEED): Fermentations: Mixed acid
Organism: Streptococcus pneumoniae R6
4 reactions and 5 genes.

1. ATP:acetate phosphotransferase, EC 2.7.2.15
   ATP + Acetate + H+ ⇌ ADP + Acetylphosphate  (cytosol)
   Genes: peg.1852

2. Orthophosphate:oxaloacetate carboxyl-lyase (phosphorylating), EC 4.1.1.31
   Phosphate + Oxaloacetate + 2 H+ ⇌ H2O + CO2 + Phosphoenolpyruvate  (cytosol)
   Genes: peg.974

3. Ethanol:NAD+ oxidoreductase, EC 1.1.1.1
   NAD + Ethanol ⇌ NADH + H+ + Acetaldehyde  (cytosol)
   Genes: (peg.1668) or (peg.2139) or (peg.262)

4. acetaldehyde:NAD+ oxidoreductase (CoA-acetylating), EC 1.2.1.10
   NAD + CoA + Acetaldehyde ⇌ NADH + Acetyl-CoA + H+  (cytosol)
   Genes: peg.2139